AGORA2 Staphylococcus aureus subsp aureus N315: Naphthalene degradation
Organism: Staphylococcus aureus subsp aureus N315
3 reactions and 1 gene.

reaction | equation | compartment | EC | gene rule | PMID
salicylate,NADH:oxygen oxidoreductase | 4-Hydroxymethylsalicylate + 2 proton + Nicotinamide adenine dinucleotide - reduced + O2 -> 4-Hydroxymethylcatechol + Carbon dioxide + Water + Nicotinamide adenine dinucleotide | cytosol | 1.14.13.1 | SA_RS12065 | -
salicylate,NADH:oxygen oxidoreductase | 2 proton + m-Cresotic acid + Nicotinamide adenine dinucleotide - reduced + O2 -> 4-Methylcatechol + Carbon dioxide + Water + Nicotinamide adenine dinucleotide | cytosol | 1.14.13.1 | SA_RS12065 | -
salicylate,NADH:oxygen oxidoreductase | 3-Methylsalicylate + 2 proton + Nicotinamide adenine dinucleotide - reduced + O2 -> 3-Methylcatechol + Carbon dioxide + Water + Nicotinamide adenine dinucleotide | cytosol | 1.14.13.1 | SA_RS12065 | -